Threonine and Lysine Metabolism in Saccharomyces cerevisiae S288C
Subsystem of iMM904 (areias03/tmCOM), a genome-scale metabolic model of Saccharomyces cerevisiae S288C. It holds 19 reactions and 12 genes.

- 2 Hydroxybutane 1 2 4 tricarboxylate ⇌ But 1 ene 1 2 4 tricarboxylate + H2O in the mitochondria. 2 methylcitrate dehydratase mitochondrial (EC 4.2.1.79), no gene assigned.
- But 1 ene 1 2 4 tricarboxylate + H2O ⇌ Homoisocitrate in the mitochondria. homoacontinate hydratase mitochondrial (EC 4.2.1.36), encoded by LYS4.
- Homoisocitrate + NAD+ ⇌ Nicotinamide adenine dinucleotide reduced + Oxaloglutarate + H in the mitochondria. homoisocitrate dehydrogenase (EC 1.1.1.155), encoded by LYS12.
- Oxaloglutarate + H ⇌ CO2 + 2 Oxoadipate in the mitochondria. non enzymatic reaction (EC 1.1.1.286, 1.1.1.87), no gene assigned.
- H2O + O Phospho L homoserine → Phosphate + L Threonine in the cytosol. threonine synthase (EC 4.2.3.1), encoded by THR4.
- L Threonine → Acetaldehyde + Glycine in the cytosol. Threonine aldolase (EC 4.1.2.5), encoded by GLY1.
- L Threonine → 2 Oxobutanoate + Ammonium in the cytosol. L threonine deaminase (EC 4.3.1.19), encoded by CHA1 or SRY1.
- NADP+ + L Allo threonine ⇌ H + Nicotinamide adenine dinucleotide phosphate reduced + L 2 Amino 3 oxobutanoate in the cytosol. L allo threonine dehydrogenase (EC 1.1.1.381), encoded by ORA1.
- H + L 2 Amino 3 oxobutanoate → Aminoacetone + CO2 in the cytosol. L 2 amino 3 oxobutanoate decarboxylation spontaneous (EC 1.1.1.381), no gene assigned.
- CoA + L 2 Amino 3 oxobutanoate → Glycine + Acetyl CoA in the cytosol. glycine C acetyltransferase irreversible (EC 2.3.1.29), no gene assigned.
- L Threonine → 2 Oxobutanoate + Ammonium in the mitochondria. L threonine deaminase mitochondrial (EC 4.3.1.19), encoded by ILV1.
- 2 Oxobutanoate + CoA + NAD+ → CO2 + Nicotinamide adenine dinucleotide reduced + Propanoyl CoA in the mitochondria. 2 Oxobutanoate dehydrogenase (EC 1.2.7.2), no gene assigned.
- O Phospho 4 hydroxy L threonine + H2O → 4 Hydroxy L threonine + Phosphate in the cytosol. 4 Hydroxy L threonine synthase (EC 4.2.3, 4.2.3.1), encoded by THR4.
- L Allo threonine → Acetaldehyde + Glycine in the cytosol. L allo Threonine Aldolase (EC 4.1.2.5), encoded by GLY1.
- L Glutamate + 2 Oxoadipate ⇌ L 2 Aminoadipate + 2 Oxoglutarate in the cytosol. 2 aminoadipate transaminase (EC 2.6.1.39), no gene assigned.
- L 2 Aminoadipate + H + Nicotinamide adenine dinucleotide phosphate reduced + ATP → AMP + NADP+ + Diphosphate + L 2 Aminoadipate 6 semialdehyde in the cytosol. L aminoadipate semialdehyde dehydrogenase NADPH (EC 1.2.1.31), encoded by LYS2 and LYS5.
- L Glutamate + H + Nicotinamide adenine dinucleotide phosphate reduced + L 2 Aminoadipate 6 semialdehyde ⇌ NADP+ + H2O + L Saccharopine in the cytosol. saccharopine dehydrogenase NADP L glutamate forming (EC 1.5.1.10), encoded by LYS9.
- NAD+ + H2O + L Saccharopine ⇌ H + L Lysine + Nicotinamide adenine dinucleotide reduced + 2 Oxoglutarate in the cytosol. saccharopine dehydrogenase NAD L lysine forming (EC 1.5.1.7), encoded by LYS1.
- L 2 Aminoadipate + H + ATP + Nicotinamide adenine dinucleotide reduced → AMP + Diphosphate + NAD+ + L 2 Aminoadipate 6 semialdehyde in the cytosol. L aminoadipate semialdehyde dehydrogenase NADH (EC 1.2.1.31), encoded by LYS2 and LYS5.

Genes: LYS9, LYS1, LYS2, LYS5, GLY1, THR4, ORA1, ILV1, LYS12, CHA1, SRY1, LYS4